Lactobacillus paracasei subsp. paracasei JCM 8130 (Tjmoutinho/Lactobacillus): Phenylalanine, tyrosine and tryptophan biosynthesis
Organism: Lacticaseibacillus paracasei subsp. paracasei ATCC 25302 = DSM 5622 = JCM 8130
7 reactions and 10 genes.
The model file names no subsystems; reactions are grouped by the subsystem or pathway that their identifiers have in BiGG, VMH, KEGG or MetaCyc, so a group may be only a fragment of its pathway.

1. Shikimate:NADP+ 3-oxidoreductase, EC 1.1.1.25, 1.1.1.282
   NADP + Shikimate <=> NADPH + H+ + 3-Dehydroshikimate  (cytosol)
   Genes: 1226298_._3_._peg_._463 or 1226298_._3_._peg_._465

2. L-arogenate:2-oxoglutarate aminotransferase, EC 2.6.1.57, 2.6.1.78
   Oxaloacetate + Pretyrosine <=> L-Aspartate + Prephenate  (cytosol)
   Genes: 1226298_._3_._peg_._2180 or 1226298_._3_._peg_._787

3. N-(5-Phospho-D-ribosyl)anthranilate:pyrophosphate phosphoribosyl-transferase, EC 2.4.2.18
   Anthranilate + PRPP => PPi + H+ + N-5-phosphoribosyl-anthranilate  (cytosol)
   Genes: 1226298_._3_._peg_._69

4. N-(5-Phospho-beta-D-ribosyl)anthranilate ketol-isomerase, EC 5.3.1.24
   N-5-phosphoribosyl-anthranilate <=> 1-(2-carboxyphenylamino)-1-deoxyribulose 5-phosphate  (cytosol)
   Genes: 1226298_._3_._peg_._65

5. 1-(2-Carboxyphenylamino)-1-deoxy-D-ribulose-5-phosphate carboxy-lyase(cyclizing), EC 4.1.1.48
   H+ + 1-(2-carboxyphenylamino)-1-deoxyribulose 5-phosphate => H2O + CO2 + Indoleglycerol phosphate  (cytosol)
   Genes: 1226298_._3_._peg_._66 or 1226298_._3_._peg_._68

6. (1S,2R)-1-C-(indol-3-yl)glycerol 3-phosphate D-glyceraldehyde-3-phosphate-lyase, EC 4.1.2.8, 4.2.1.20
   Indoleglycerol phosphate <=> Glyceraldehyde3-phosphate + indol  (cytosol)
   Genes: 1226298_._3_._peg_._63 and 1226298_._3_._peg_._64

7. L-serine hydro-lyase (adding indole; L-tryptophan-forming), EC 4.2.1.122, 4.2.1.20
   L-Serine + indol => H2O + L-Tryptophan  (cytosol)
   Genes: 1226298_._3_._peg_._63 and 1226298_._3_._peg_._64